# Fatty acid metabolism - Sinorhizobium sojae
KEGG pathway esj01212
Organism: Sinorhizobium sojae (Prokaryotes > Bacteria > Alphaproteobacteria > Sinorhizobium)
Genes are placed on KEGG's reference pathway by orthology. The organism may not use every step.
Class: Pathway map

[Fatty acid biosynthesis, elongation (module M00083, complete in this genome)]
1. Acetyl-[acyl-carrier protein] + Malonyl-[acyl-carrier protein] => Acetoacetyl-[acp]. Acetyl-[acyl-carrier protein] + Malonyl-[acyl-carrier protein] <=> Acetoacetyl-[acp] + CO2 + Acyl-carrier protein (R04355, EC 2.3.1.179, 2.3.1.41). Catalysed by 3-oxoacyl-[acyl-carrier-protein] synthase I: SJ05684_c35810; 3-oxoacyl-[acyl-carrier-protein] synthase II: SJ05684_c07880, SJ05684_c17730, SJ05684_c19260, SJ05684_c19270.
2. Acetoacetyl-[acp] => (3R)-3-Hydroxybutanoyl-[acyl-carrier protein]. (3R)-3-Hydroxybutanoyl-[acyl-carrier protein] + NADP+ <=> Acetoacetyl-[acp] + NADPH + H+ (R04533, EC 1.1.1.100). Catalysed by 3-oxoacyl-[acyl-carrier protein] reductase: SJ05684_c07860, SJ05684_c30970, SJ05684_c33230.
3. (3R)-3-Hydroxybutanoyl-[acyl-carrier protein] => But-2-enoyl-[acyl-carrier protein]. (3R)-3-Hydroxybutanoyl-[acyl-carrier protein] <=> But-2-enoyl-[acyl-carrier protein] + H2O (R04428, EC 4.2.1.59). Catalysed by 3-hydroxyacyl-[acyl-carrier protein] dehydratase / trans-2-decenoyl-[acyl-carrier protein] isomerase: SJ05684_c35820; 3-hydroxyacyl-[acyl-carrier-protein] dehydratase: SJ05684_c13480, SJ05684_c19280.
4. But-2-enoyl-[acyl-carrier protein] => Butyryl-[acp]. Butyryl-[acp] + NAD+ <=> But-2-enoyl-[acyl-carrier protein] + NADH + H+ (R04429, EC 1.3.1.9). Catalysed by enoyl-[acyl-carrier protein] reductase I: SJ05684_c05010, SJ05684_c35800. Alternatively: Butyryl-[acp] + NADP+ <=> But-2-enoyl-[acyl-carrier protein] + NADPH + H+ (R04430, EC 1.3.1.10). Catalysed by enoyl-[acyl-carrier protein] reductase I: SJ05684_c05010, SJ05684_c35800.
5. Butyryl-[acp] + Malonyl-[acyl-carrier protein] => 3-Oxohexanoyl-[acp]. Butyryl-[acp] + Malonyl-[acyl-carrier protein] <=> 3-Oxohexanoyl-[acp] + CO2 + Acyl-carrier protein (R04952, EC 2.3.1.179, 2.3.1.41). Catalysed by 3-oxoacyl-[acyl-carrier-protein] synthase I: SJ05684_c35810; 3-oxoacyl-[acyl-carrier-protein] synthase II: SJ05684_c07880, SJ05684_c17730, SJ05684_c19260, SJ05684_c19270.
6. 3-Oxohexanoyl-[acp] => (3R)-3-Hydroxyhexanoyl-[acyl-carrier protein]. (3R)-3-Hydroxyhexanoyl-[acyl-carrier protein] + NADP+ <=> 3-Oxohexanoyl-[acp] + NADPH + H+ (R04953, EC 1.1.1.100). Catalysed by 3-oxoacyl-[acyl-carrier protein] reductase: SJ05684_c07860, SJ05684_c30970, SJ05684_c33230.
7. (3R)-3-Hydroxyhexanoyl-[acyl-carrier protein] => trans-Hex-2-enoyl-[acp]. (3R)-3-Hydroxyhexanoyl-[acyl-carrier protein] <=> trans-Hex-2-enoyl-[acp] + H2O (R04954, EC 4.2.1.59). Catalysed by 3-hydroxyacyl-[acyl-carrier protein] dehydratase / trans-2-decenoyl-[acyl-carrier protein] isomerase: SJ05684_c35820; 3-hydroxyacyl-[acyl-carrier-protein] dehydratase: SJ05684_c13480, SJ05684_c19280.
8. trans-Hex-2-enoyl-[acp] => Hexanoyl-[acp]. Hexanoyl-[acp] + NAD+ <=> trans-Hex-2-enoyl-[acp] + NADH + H+ (R04955, EC 1.3.1.9). Catalysed by enoyl-[acyl-carrier protein] reductase I: SJ05684_c05010, SJ05684_c35800. Alternatively: Hexanoyl-[acp] + NADP+ <=> trans-Hex-2-enoyl-[acp] + NADPH + H+ (R04956, EC 1.3.1.10). Catalysed by enoyl-[acyl-carrier protein] reductase I: SJ05684_c05010, SJ05684_c35800.
9. Hexanoyl-[acp] + Malonyl-[acyl-carrier protein] => 3-Oxooctanoyl-[acp]. Hexanoyl-[acp] + Malonyl-[acyl-carrier protein] <=> 3-Oxooctanoyl-[acp] + CO2 + Acyl-carrier protein (R04957, EC 2.3.1.179, 2.3.1.41). Catalysed by 3-oxoacyl-[acyl-carrier-protein] synthase I: SJ05684_c35810; 3-oxoacyl-[acyl-carrier-protein] synthase II: SJ05684_c07880, SJ05684_c17730, SJ05684_c19260, SJ05684_c19270.
10. 3-Oxooctanoyl-[acp] => (3R)-3-Hydroxyoctanoyl-[acyl-carrier protein]. (3R)-3-Hydroxyoctanoyl-[acyl-carrier protein] + NADP+ <=> 3-Oxooctanoyl-[acp] + NADPH + H+ (R04536, EC 1.1.1.100). Catalysed by 3-oxoacyl-[acyl-carrier protein] reductase: SJ05684_c07860, SJ05684_c30970, SJ05684_c33230.
11. (3R)-3-Hydroxyoctanoyl-[acyl-carrier protein] => trans-Oct-2-enoyl-[acp]. (3R)-3-Hydroxyoctanoyl-[acyl-carrier protein] <=> trans-Oct-2-enoyl-[acp] + H2O (R04537, EC 4.2.1.59). Catalysed by 3-hydroxyacyl-[acyl-carrier protein] dehydratase / trans-2-decenoyl-[acyl-carrier protein] isomerase: SJ05684_c35820; 3-hydroxyacyl-[acyl-carrier-protein] dehydratase: SJ05684_c13480, SJ05684_c19280.
12. trans-Oct-2-enoyl-[acp] => Octanoyl-[acp]. Octanoyl-[acp] + NAD+ <=> trans-Oct-2-enoyl-[acp] + NADH + H+ (R04958, EC 1.3.1.9). Catalysed by enoyl-[acyl-carrier protein] reductase I: SJ05684_c05010, SJ05684_c35800. Alternatively: Octanoyl-[acp] + NADP+ <=> trans-Oct-2-enoyl-[acp] + NADPH + H+ (R04959, EC 1.3.1.10). Catalysed by enoyl-[acyl-carrier protein] reductase I: SJ05684_c05010, SJ05684_c35800.
13. Octanoyl-[acp] + Malonyl-[acyl-carrier protein] => 3-Oxodecanoyl-[acp]. Octanoyl-[acp] + Malonyl-[acyl-carrier protein] <=> 3-Oxodecanoyl-[acp] + CO2 + Acyl-carrier protein (R04960, EC 2.3.1.179, 2.3.1.41). Catalysed by 3-oxoacyl-[acyl-carrier-protein] synthase I: SJ05684_c35810; 3-oxoacyl-[acyl-carrier-protein] synthase II: SJ05684_c07880, SJ05684_c17730, SJ05684_c19260, SJ05684_c19270.
14. 3-Oxodecanoyl-[acp] => (3R)-3-Hydroxydecanoyl-[acyl-carrier protein]. (3R)-3-Hydroxydecanoyl-[acyl-carrier protein] + NADP+ <=> 3-Oxodecanoyl-[acp] + NADPH (R04534, EC 1.1.1.100). Catalysed by 3-oxoacyl-[acyl-carrier protein] reductase: SJ05684_c07860, SJ05684_c30970, SJ05684_c33230.
15. (3R)-3-Hydroxydecanoyl-[acyl-carrier protein] => trans-Dec-2-enoyl-[acp]. (3R)-3-Hydroxydecanoyl-[acyl-carrier protein] <=> trans-Dec-2-enoyl-[acp] + H2O (R04535, EC 4.2.1.59). Catalysed by 3-hydroxyacyl-[acyl-carrier protein] dehydratase / trans-2-decenoyl-[acyl-carrier protein] isomerase: SJ05684_c35820; 3-hydroxyacyl-[acyl-carrier-protein] dehydratase: SJ05684_c13480, SJ05684_c19280.
16. trans-Dec-2-enoyl-[acp] => Decanoyl-[acp]. Decanoyl-[acp] + NAD+ <=> trans-Dec-2-enoyl-[acp] + NADH + H+ (R04961, EC 1.3.1.9). Catalysed by enoyl-[acyl-carrier protein] reductase I: SJ05684_c05010, SJ05684_c35800. Alternatively: Decanoyl-[acp] + NADP+ <=> trans-Dec-2-enoyl-[acp] + NADPH + H+ (R04962, EC 1.3.1.10). Catalysed by enoyl-[acyl-carrier protein] reductase I: SJ05684_c05010, SJ05684_c35800.
17. Decanoyl-[acp] + Malonyl-[acyl-carrier protein] => 3-Oxododecanoyl-[acp]. Decanoyl-[acp] + Malonyl-[acyl-carrier protein] <=> 3-Oxododecanoyl-[acp] + CO2 + Acyl-carrier protein (R04963, EC 2.3.1.179, 2.3.1.41). Catalysed by 3-oxoacyl-[acyl-carrier-protein] synthase I: SJ05684_c35810; 3-oxoacyl-[acyl-carrier-protein] synthase II: SJ05684_c07880, SJ05684_c17730, SJ05684_c19260, SJ05684_c19270.
18. 3-Oxododecanoyl-[acp] => (3R)-3-Hydroxydodecanoyl-[acyl-carrier protein]. (3R)-3-Hydroxydodecanoyl-[acyl-carrier protein] + NADP+ <=> 3-Oxododecanoyl-[acp] + NADPH + H+ (R04964, EC 1.1.1.100). Catalysed by 3-oxoacyl-[acyl-carrier protein] reductase: SJ05684_c07860, SJ05684_c30970, SJ05684_c33230.
19. (3R)-3-Hydroxydodecanoyl-[acyl-carrier protein] => trans-Dodec-2-enoyl-[acp]. (3R)-3-Hydroxydodecanoyl-[acyl-carrier protein] <=> trans-Dodec-2-enoyl-[acp] + H2O (R04965, EC 4.2.1.59). Catalysed by 3-hydroxyacyl-[acyl-carrier protein] dehydratase / trans-2-decenoyl-[acyl-carrier protein] isomerase: SJ05684_c35820; 3-hydroxyacyl-[acyl-carrier-protein] dehydratase: SJ05684_c13480, SJ05684_c19280.
20. trans-Dodec-2-enoyl-[acp] => Dodecanoyl-[acyl-carrier protein]. Dodecanoyl-[acyl-carrier protein] + NAD+ <=> trans-Dodec-2-enoyl-[acp] + NADH + H+ (R04724, EC 1.3.1.9). Catalysed by enoyl-[acyl-carrier protein] reductase I: SJ05684_c05010, SJ05684_c35800. Alternatively: Dodecanoyl-[acyl-carrier protein] + NADP+ <=> trans-Dodec-2-enoyl-[acp] + NADPH + H+ (R04725, EC 1.3.1.10). Catalysed by enoyl-[acyl-carrier protein] reductase I: SJ05684_c05010, SJ05684_c35800.
21. Dodecanoyl-[acyl-carrier protein] + Malonyl-[acyl-carrier protein] => 3-Oxotetradecanoyl-[acp]. Dodecanoyl-[acyl-carrier protein] + Malonyl-[acyl-carrier protein] <=> 3-Oxotetradecanoyl-[acp] + CO2 + Acyl-carrier protein (R04726, EC 2.3.1.179, 2.3.1.41). Catalysed by 3-oxoacyl-[acyl-carrier-protein] synthase I: SJ05684_c35810; 3-oxoacyl-[acyl-carrier-protein] synthase II: SJ05684_c07880, SJ05684_c17730, SJ05684_c19260, SJ05684_c19270.
22. 3-Oxotetradecanoyl-[acp] => (3R)-3-Hydroxytetradecanoyl-[acyl-carrier protein]. (3R)-3-Hydroxytetradecanoyl-[acyl-carrier protein] + NADP+ <=> 3-Oxotetradecanoyl-[acp] + NADPH + H+ (R04566, EC 1.1.1.100). Catalysed by 3-oxoacyl-[acyl-carrier protein] reductase: SJ05684_c07860, SJ05684_c30970, SJ05684_c33230.
23. (3R)-3-Hydroxytetradecanoyl-[acyl-carrier protein] => trans-Tetradec-2-enoyl-[acp]. (3R)-3-Hydroxytetradecanoyl-[acyl-carrier protein] <=> trans-Tetradec-2-enoyl-[acp] + H2O (R04568, EC 4.2.1.59). Catalysed by 3-hydroxyacyl-[acyl-carrier protein] dehydratase / trans-2-decenoyl-[acyl-carrier protein] isomerase: SJ05684_c35820; 3-hydroxyacyl-[acyl-carrier-protein] dehydratase: SJ05684_c13480, SJ05684_c19280.
24. trans-Tetradec-2-enoyl-[acp] => Tetradecanoyl-[acp]. Tetradecanoyl-[acp] + NAD+ <=> trans-Tetradec-2-enoyl-[acp] + NADH + H+ (R04966, EC 1.3.1.9). Catalysed by enoyl-[acyl-carrier protein] reductase I: SJ05684_c05010, SJ05684_c35800. Alternatively: Tetradecanoyl-[acp] + NADP+ <=> trans-Tetradec-2-enoyl-[acp] + NADPH + H+ (R04967, EC 1.3.1.10). Catalysed by enoyl-[acyl-carrier protein] reductase I: SJ05684_c05010, SJ05684_c35800.
25. Tetradecanoyl-[acp] + Malonyl-[acyl-carrier protein] => 3-Oxohexadecanoyl-[acp]. Tetradecanoyl-[acp] + Malonyl-[acyl-carrier protein] <=> 3-Oxohexadecanoyl-[acp] + CO2 + Acyl-carrier protein (R04968, EC 2.3.1.179, 2.3.1.41). Catalysed by 3-oxoacyl-[acyl-carrier-protein] synthase I: SJ05684_c35810; 3-oxoacyl-[acyl-carrier-protein] synthase II: SJ05684_c07880, SJ05684_c17730, SJ05684_c19260, SJ05684_c19270.
26. 3-Oxohexadecanoyl-[acp] => (3R)-3-Hydroxypalmitoyl-[acyl-carrier protein]. (3R)-3-Hydroxypalmitoyl-[acyl-carrier protein] + NADP+ <=> 3-Oxohexadecanoyl-[acp] + NADPH + H+ (R04543, EC 1.1.1.100). Catalysed by 3-oxoacyl-[acyl-carrier protein] reductase: SJ05684_c07860, SJ05684_c30970, SJ05684_c33230.
27. (3R)-3-Hydroxypalmitoyl-[acyl-carrier protein] => trans-Hexadec-2-enoyl-[acp]. (3R)-3-Hydroxypalmitoyl-[acyl-carrier protein] <=> trans-Hexadec-2-enoyl-[acp] + H2O (R04544, EC 4.2.1.59). Catalysed by 3-hydroxyacyl-[acyl-carrier protein] dehydratase / trans-2-decenoyl-[acyl-carrier protein] isomerase: SJ05684_c35820; 3-hydroxyacyl-[acyl-carrier-protein] dehydratase: SJ05684_c13480, SJ05684_c19280.
28. trans-Hexadec-2-enoyl-[acp] => Hexadecanoyl-[acp]. Hexadecanoyl-[acp] + NAD+ <=> trans-Hexadec-2-enoyl-[acp] + NADH + H+ (R04969, EC 1.3.1.9). Catalysed by enoyl-[acyl-carrier protein] reductase I: SJ05684_c05010, SJ05684_c35800. Alternatively: Hexadecanoyl-[acp] + NADP+ <=> trans-Hexadec-2-enoyl-[acp] + NADPH + H+ (R04970, EC 1.3.1.10). Catalysed by enoyl-[acyl-carrier protein] reductase I: SJ05684_c05010, SJ05684_c35800.

[beta-Oxidation (module M00087, complete in this genome)]
1. Palmitoyl-CoA => trans-Hexadec-2-enoyl-CoA. Palmitoyl-CoA + FAD <=> trans-Hexadec-2-enoyl-CoA + FADH2 (R01279, EC 1.3.8.7, 1.3.99.-). Catalysed by acyl-CoA dehydrogenase: SJ05684_c23140; acyl-CoA dehydrogenase: SJ05684_b46730.
2. trans-Hexadec-2-enoyl-CoA <=> (S)-3-Hydroxyhexadecanoyl-CoA. (S)-3-Hydroxyhexadecanoyl-CoA <=> trans-Hexadec-2-enoyl-CoA + H2O (R04738, EC 4.2.1.17). Catalysed by enoyl-CoA hydratase: SJ05684_c37040; 3-hydroxyacyl-CoA dehydrogenase / enoyl-CoA hydratase / 3-hydroxybutyryl-CoA epimerase: SJ05684_b46710, SJ05684_c01390.
3. (S)-3-Hydroxyhexadecanoyl-CoA <=> 3-Oxopalmitoyl-CoA. (S)-3-Hydroxyhexadecanoyl-CoA + NAD+ <=> 3-Oxopalmitoyl-CoA + NADH + H+ (R04737, EC 1.1.1.35). Catalysed by 3-hydroxyacyl-CoA dehydrogenase / enoyl-CoA hydratase / 3-hydroxybutyryl-CoA epimerase: SJ05684_b46710, SJ05684_c01390; 3-hydroxyacyl-CoA dehydrogenase: SJ05684_b43550, SJ05684_b47400.
4. 3-Oxopalmitoyl-CoA <=> Tetradecanoyl-CoA + Acetyl-CoA. Tetradecanoyl-CoA + Acetyl-CoA <=> CoA + 3-Oxopalmitoyl-CoA (R03991, EC 2.3.1.16). Catalysed by acetyl-CoA acyltransferase: SJ05684_b43650.
5. Tetradecanoyl-CoA => trans-Tetradec-2-enoyl-CoA. Tetradecanoyl-CoA + FAD <=> trans-Tetradec-2-enoyl-CoA + FADH2 (R03990, EC 1.3.8.7, 1.3.99.-). Catalysed by acyl-CoA dehydrogenase: SJ05684_c23140; acyl-CoA dehydrogenase: SJ05684_b46730.
6. trans-Tetradec-2-enoyl-CoA <=> (S)-3-Hydroxytetradecanoyl-CoA. (S)-3-Hydroxytetradecanoyl-CoA <=> trans-Tetradec-2-enoyl-CoA + H2O (R04740, EC 4.2.1.17). Catalysed by enoyl-CoA hydratase: SJ05684_c37040; 3-hydroxyacyl-CoA dehydrogenase / enoyl-CoA hydratase / 3-hydroxybutyryl-CoA epimerase: SJ05684_b46710, SJ05684_c01390.
7. (S)-3-Hydroxytetradecanoyl-CoA <=> 3-Oxotetradecanoyl-CoA. (S)-3-Hydroxytetradecanoyl-CoA + NAD+ <=> 3-Oxotetradecanoyl-CoA + NADH (R04739, EC 1.1.1.35). Catalysed by 3-hydroxyacyl-CoA dehydrogenase / enoyl-CoA hydratase / 3-hydroxybutyryl-CoA epimerase: SJ05684_b46710, SJ05684_c01390; 3-hydroxyacyl-CoA dehydrogenase: SJ05684_b43550, SJ05684_b47400.
8. 3-Oxotetradecanoyl-CoA <=> Lauroyl-CoA + Acetyl-CoA. Lauroyl-CoA + Acetyl-CoA <=> CoA + 3-Oxotetradecanoyl-CoA (R03858, EC 2.3.1.16). Catalysed by acetyl-CoA acyltransferase: SJ05684_b43650.
9. Lauroyl-CoA => 2-trans-Dodecenoyl-CoA. Lauroyl-CoA + FAD <=> 2-trans-Dodecenoyl-CoA + FADH2 (R03857, EC 1.3.8.7, 1.3.99.-). Catalysed by acyl-CoA dehydrogenase: SJ05684_c23140; acyl-CoA dehydrogenase: SJ05684_b46730.
10. 2-trans-Dodecenoyl-CoA <=> (S)-3-Hydroxydodecanoyl-CoA. (S)-3-Hydroxydodecanoyl-CoA <=> 2-trans-Dodecenoyl-CoA + H2O (R04170, EC 4.2.1.17). Catalysed by enoyl-CoA hydratase: SJ05684_c37040; 3-hydroxyacyl-CoA dehydrogenase / enoyl-CoA hydratase / 3-hydroxybutyryl-CoA epimerase: SJ05684_b46710, SJ05684_c01390.
11. (S)-3-Hydroxydodecanoyl-CoA <=> 3-Oxododecanoyl-CoA. (S)-3-Hydroxydodecanoyl-CoA + NAD+ <=> 3-Oxododecanoyl-CoA + NADH + H+ (R04741, EC 1.1.1.35). Catalysed by 3-hydroxyacyl-CoA dehydrogenase / enoyl-CoA hydratase / 3-hydroxybutyryl-CoA epimerase: SJ05684_b46710, SJ05684_c01390; 3-hydroxyacyl-CoA dehydrogenase: SJ05684_b43550, SJ05684_b47400.
12. 3-Oxododecanoyl-CoA <=> Decanoyl-CoA + Acetyl-CoA. Decanoyl-CoA + Acetyl-CoA <=> CoA + 3-Oxododecanoyl-CoA (R04742, EC 2.3.1.16). Catalysed by acetyl-CoA acyltransferase: SJ05684_b43650.
13. Decanoyl-CoA => trans-Dec-2-enoyl-CoA. Decanoyl-CoA + FAD <=> trans-Dec-2-enoyl-CoA + FADH2 (R04754, EC 1.3.8.7, 1.3.99.-). Catalysed by acyl-CoA dehydrogenase: SJ05684_c23140; acyl-CoA dehydrogenase: SJ05684_b46730.
14. trans-Dec-2-enoyl-CoA <=> (S)-Hydroxydecanoyl-CoA. (S)-Hydroxydecanoyl-CoA <=> trans-Dec-2-enoyl-CoA + H2O (R04744, EC 4.2.1.17). Catalysed by enoyl-CoA hydratase: SJ05684_c37040; 3-hydroxyacyl-CoA dehydrogenase / enoyl-CoA hydratase / 3-hydroxybutyryl-CoA epimerase: SJ05684_b46710, SJ05684_c01390.
15. (S)-Hydroxydecanoyl-CoA <=> 3-Oxodecanoyl-CoA. (S)-Hydroxydecanoyl-CoA + NAD+ <=> 3-Oxodecanoyl-CoA + NADH + H+ (R04743, EC 1.1.1.35). Catalysed by 3-hydroxyacyl-CoA dehydrogenase: SJ05684_b43550, SJ05684_b47400.
16. 3-Oxodecanoyl-CoA <=> Octanoyl-CoA + Acetyl-CoA. Octanoyl-CoA + Acetyl-CoA <=> CoA + 3-Oxodecanoyl-CoA (R03778, EC 2.3.1.16). Catalysed by acetyl-CoA acyltransferase: SJ05684_b43650.
17. Octanoyl-CoA => trans-Oct-2-enoyl-CoA. Octanoyl-CoA + FAD <=> trans-Oct-2-enoyl-CoA + FADH2 (R03777, EC 1.3.8.7, 1.3.99.-). Catalysed by acyl-CoA dehydrogenase: SJ05684_c23140; acyl-CoA dehydrogenase: SJ05684_b46730.
18. trans-Oct-2-enoyl-CoA <=> (S)-3-Hydroxyoctanoyl-CoA. (S)-3-Hydroxyoctanoyl-CoA <=> trans-Oct-2-enoyl-CoA + H2O (R04746, EC 4.2.1.17). Catalysed by enoyl-CoA hydratase: SJ05684_c37040; 3-hydroxyacyl-CoA dehydrogenase / enoyl-CoA hydratase / 3-hydroxybutyryl-CoA epimerase: SJ05684_b46710, SJ05684_c01390.
19. (S)-3-Hydroxyoctanoyl-CoA <=> 3-Oxooctanoyl-CoA. (S)-3-Hydroxyoctanoyl-CoA + NAD+ <=> 3-Oxooctanoyl-CoA + NADH + H+ (R04745, EC 1.1.1.35). Catalysed by 3-hydroxyacyl-CoA dehydrogenase / enoyl-CoA hydratase / 3-hydroxybutyryl-CoA epimerase: SJ05684_b46710, SJ05684_c01390; 3-hydroxyacyl-CoA dehydrogenase: SJ05684_b43550, SJ05684_b47400.
20. 3-Oxooctanoyl-CoA <=> Hexanoyl-CoA + Acetyl-CoA. Hexanoyl-CoA + Acetyl-CoA <=> CoA + 3-Oxooctanoyl-CoA (R04747, EC 2.3.1.16). Catalysed by acetyl-CoA acyltransferase: SJ05684_b43650.
21. Hexanoyl-CoA => trans-Hex-2-enoyl-CoA. Hexanoyl-CoA + FAD <=> trans-Hex-2-enoyl-CoA + FADH2 (R04751, EC 1.3.8.7, 1.3.99.-). Catalysed by acyl-CoA dehydrogenase: SJ05684_c23140; acyl-CoA dehydrogenase: SJ05684_b46730.
22. trans-Hex-2-enoyl-CoA <=> (S)-Hydroxyhexanoyl-CoA. (S)-Hydroxyhexanoyl-CoA <=> trans-Hex-2-enoyl-CoA + H2O (R04749, EC 4.2.1.17). Catalysed by enoyl-CoA hydratase: SJ05684_c37040; 3-hydroxyacyl-CoA dehydrogenase / enoyl-CoA hydratase / 3-hydroxybutyryl-CoA epimerase: SJ05684_b46710, SJ05684_c01390.
23. (S)-Hydroxyhexanoyl-CoA <=> 3-Oxohexanoyl-CoA. (S)-Hydroxyhexanoyl-CoA + NAD+ <=> 3-Oxohexanoyl-CoA + NADH + H+ (R04748, EC 1.1.1.35). Catalysed by 3-hydroxyacyl-CoA dehydrogenase / enoyl-CoA hydratase / 3-hydroxybutyryl-CoA epimerase: SJ05684_b46710, SJ05684_c01390; 3-hydroxyacyl-CoA dehydrogenase: SJ05684_b43550, SJ05684_b47400.
24. 3-Oxohexanoyl-CoA <=> Butanoyl-CoA + Acetyl-CoA. Acetyl-CoA + Butanoyl-CoA <=> CoA + 3-Oxohexanoyl-CoA (R01177, EC 2.3.1.16, 2.3.1.9). Catalysed by acetyl-CoA C-acetyltransferase: SJ05684_b46700, SJ05684_c01400, SJ05684_c04880, SJ05684_c29520, SJ05684_c32930; acetyl-CoA acyltransferase: SJ05684_b43650.
25. Butanoyl-CoA <=> Crotonoyl-CoA. Butanoyl-CoA + FAD <=> FADH2 + Crotonoyl-CoA (R01175, EC 1.3.8.7, 1.3.99.-). Catalysed by acyl-CoA dehydrogenase: SJ05684_c23140; acyl-CoA dehydrogenase: SJ05684_b46730.
26. Crotonoyl-CoA <=> (S)-3-Hydroxybutanoyl-CoA. (S)-3-Hydroxybutanoyl-CoA <=> Crotonoyl-CoA + H2O (R03026, EC 4.2.1.17). Catalysed by enoyl-CoA hydratase: SJ05684_c37040; 3-hydroxyacyl-CoA dehydrogenase / enoyl-CoA hydratase / 3-hydroxybutyryl-CoA epimerase: SJ05684_b46710, SJ05684_c01390.
27. (S)-3-Hydroxybutanoyl-CoA <=> Acetoacetyl-CoA. (S)-3-Hydroxybutanoyl-CoA + NAD+ <=> Acetoacetyl-CoA + NADH + H+ (R01975, EC 1.1.1.35). Catalysed by 3-hydroxyacyl-CoA dehydrogenase / enoyl-CoA hydratase / 3-hydroxybutyryl-CoA epimerase: SJ05684_b46710, SJ05684_c01390; 3-hydroxyacyl-CoA dehydrogenase: SJ05684_b43550, SJ05684_b47400.
28. Acetoacetyl-CoA <=> Acetyl-CoA. 2 Acetyl-CoA <=> CoA + Acetoacetyl-CoA (R00238, EC 2.3.1.16, 2.3.1.9). Catalysed by acetyl-CoA C-acetyltransferase: SJ05684_b46700, SJ05684_c01400, SJ05684_c04880, SJ05684_c29520, SJ05684_c32930; acetyl-CoA acyltransferase: SJ05684_b43650.

[Fatty acid biosynthesis, initiation (module M00082, partly present)]
1. Acetyl-CoA => Malonyl-CoA. ATP + Acetyl-CoA + HCO3- <=> ADP + Orthophosphate + Malonyl-CoA (R00742, EC 6.4.1.2). Catalysed by acetyl-CoA carboxylase, biotin carboxylase subunit: SJ05684_b54500, SJ05684_c09840; acetyl-CoA carboxylase biotin carboxyl carrier protein: SJ05684_b54510, SJ05684_c09850; acetyl-CoA/propionyl-CoA/long-chain acyl-CoA carboxylase, biotin carboxylase, biotin carboxyl carrier protein: SJ05684_b56430.
2. Malonyl-CoA => Malonyl-[acyl-carrier protein]. Malonyl-CoA + Acyl-carrier protein <=> CoA + Malonyl-[acyl-carrier protein] (R01626, EC 2.3.1.39). Catalysed by [acyl-carrier-protein] S-malonyltransferase: SJ05684_c07850.
3. From the substrate of step 1: Acetyl-CoA => Acetyl-[acyl-carrier protein]. Reaction R01624. No gene is listed for this step.
4. Acetyl-[acyl-carrier protein] + Malonyl-[acyl-carrier protein] => Acetoacetyl-[acp]. Reaction R04355 (SJ05684_c35810, SJ05684_c07880, SJ05684_c17730, SJ05684_c19260, SJ05684_c19270), as in step 1 of module M00083.
  Alternative to steps 3-4: Acetyl-CoA + Malonyl-[acyl-carrier protein] => Acetoacetyl-[acp]. Acetyl-CoA + Malonyl-[acyl-carrier protein] <=> Acetoacetyl-[acp] + CoA + CO2 (R10707, EC 2.3.1.180). Catalysed by 3-oxoacyl-[acyl-carrier-protein] synthase III: SJ05684_b48640, SJ05684_c08730.

[Further reactions]
  Hexadecanoic acid => Palmitoyl-CoA. ATP + Hexadecanoic acid + CoA <=> AMP + Palmitoyl-CoA + Diphosphate (R01280, EC 6.2.1.3). Catalysed by long-chain-fatty-acid---CoA ligase: SJ05684_c01030.
  Hexadecanoyl-[acp] => 3-Oxostearoyl-[acp]. Hexadecanoyl-[acp] + Malonyl-[acyl-carrier protein] <=> 3-Oxostearoyl-[acp] + Acyl-carrier protein + CO2 (R07762, EC 2.3.1.179, 2.3.1.41). Catalysed by 3-oxoacyl-[acyl-carrier-protein] synthase I: SJ05684_c35810; 3-oxoacyl-[acyl-carrier-protein] synthase II: SJ05684_c07880, SJ05684_c17730, SJ05684_c19260, SJ05684_c19270.
  3-Oxostearoyl-[acp] => (3R)-3-Hydroxyoctadecanoyl-[acyl-carrier protein]. 3-Oxostearoyl-[acp] + NADPH + H+ <=> (3R)-3-Hydroxyoctadecanoyl-[acyl-carrier protein] + NADP+ (R07763, EC 1.1.1.100). Catalysed by 3-oxoacyl-[acyl-carrier protein] reductase: SJ05684_c07860, SJ05684_c30970, SJ05684_c33230.
  (3R)-3-Hydroxyoctadecanoyl-[acyl-carrier protein] => (2E)-Octadecenoyl-[acp]. (3R)-3-Hydroxyoctadecanoyl-[acyl-carrier protein] <=> (2E)-Octadecenoyl-[acp] + H2O (R07764, EC 2.3.1.-, 4.2.1.-). Catalysed by 3-hydroxyacyl-[acyl-carrier-protein] dehydratase: SJ05684_c13480, SJ05684_c19280.
  (2E)-Octadecenoyl-[acp] => Octadecanoyl-[acyl-carrier protein]. (2E)-Octadecenoyl-[acp] + NADH + H+ <=> Octadecanoyl-[acyl-carrier protein] + NAD+ (R07765, EC 1.3.1.9). Catalysed by enoyl-[acyl-carrier protein] reductase I: SJ05684_c05010, SJ05684_c35800.

[Modules complete in this genome]
  beta-Oxidation, acyl-CoA synthesis (M00086)
  Fatty acid biosynthesis, elongation (M00083)
  beta-Oxidation (M00087)
